A KEGG organism pathway
Organism: Rhodococcus sp. ZPP (Prokaryotes > Bacteria > Actinomycetota > Rhodococcus)
Genes are placed on KEGG's reference pathway by orthology. The organism may not use every step.
Only part of this genome's gene assignments is listed here.

[Reactions]
* Chorismate <=> Isochorismate (R01717, EC 5.4.4.2). Catalysed by isochorismate synthase: HYG77_10175.

The pathway described above: Biosynthesis of siderophore group nonribosomal peptides - Rhodococcus sp. ZPP
KEGG pathway rhzp01053
Class: Metabolism > Metabolism of terpenoids and polyketides
